S86_minglc_871_04-11-2021 (andreas-wagner-uzh/community-assembly-2022): Purine metabolism
Organism: an organism or community that the file does not name
11 reactions.
The model file names no subsystems; reactions are grouped by the subsystem or pathway that their identifiers have in BiGG, VMH, KEGG or MetaCyc, so a group may be only a fragment of its pathway.

1. Adenosine aminohydrolase
   H2O + adn <=> NH3 + ins  (cytosol)

2. P1,P4-Bis(5'-adenosyl) tetraphosphate nucleotidohydrolase
   H2O + AppppA => ATP + AMP  (cytosol)

3. ATP:sulfate adenylyltransferase
   ATP + Sulfate => PPi + APS  (cytosol)

4. allantoate amidinohydrolase (decarboxylating)
   H2O + alltt => CO2 + NH3 + Ureidoglycine  (cytosol)

5. Ureidoglycine aminohydrolase
   H2O + Ureidoglycine => NH3 + urdglyc  (cytosol)

6. 5'-Inosinate phosphoribohydrolase
   H2O + imp <=> ribose-5-phosphate + HYXN  (cytosol)

7. Xanthosine-5'-phosphate:ammonia ligase (AMP-forming)
   ATP + NH3 + xmp => PPi + AMP + GMP  (cytosol)

8. Guanine aminohydrolase
   H2O + gua => NH3 + xan  (cytosol)

9. rxn01543
   H2O + xan => 5-Ureido-4-imidazole carboxylate  (cytosol)

10. GDP phosphohydrolase
   H2O + gdp => Phosphate + GMP  (cytosol)

11. 1-(5-Phospho-D-ribosyl)-5-amino-4-imidazolecarboxylate carboxy-lyase
   5aizc <=> CO2 + air  (cytosol)